MYb176 (Mvgnu/glyclact): Glycine, serine and threonine metabolism
Organism: an organism or community that the file does not name
4 reactions and 2 genes.
The model file names no subsystems; reactions are grouped by the subsystem or pathway that their identifiers have in BiGG, VMH, KEGG or MetaCyc, so a group may be only a fragment of its pathway.

- Glycine + H+ + Succinyl-CoA ⇌ 5-Amino-4-oxopentanoate + CO2 + Coenzyme A in the cytosol. ALAS, no gene assigned.
- Choline + Nicotinamide adenine dinucleotide phosphate → Betaine aldehyde + H+ + Nicotinamide adenine dinucleotide phosphate - reduced in the cytosol. CHOLD3, encoded by GAPJFNCP_04059.
- Betaine aldehyde + Flavin adenine dinucleotide oxidized + H2O → Flavin adenine dinucleotide reduced + Glycine betaine + H+ in the cytosol. BEF, no gene assigned.
- L-2,4-Diaminobutanoate + 2-Oxoglutarate + H+ → L-Aspartate 4-semialdehyde + L-Glutamate in the cytosol. DABAAT (EC 2.6.1.76), encoded by GAPJFNCP_01140.

Genes: GAPJFNCP_04059, GAPJFNCP_01140